Pathway: Tryptophan metabolism - Burkholderia sp. JP2-270
KEGG pathway burk00380
Organism: Burkholderia sp. JP2-270 (Prokaryotes > Bacteria > Betaproteobacteria > Burkholderia)
Derived from the reference map by orthology, which does not show that the pathway is active here.
Class: Metabolism > Amino acid metabolism

[Tryptophan metabolism, tryptophan => kynurenine => 2-aminomuconate (module M00038, partly present)]
1) L-Tryptophan => L-Formylkynurenine. L-Tryptophan + Oxygen <=> L-Formylkynurenine (R00678, EC 1.13.11.11). Catalysed by tryptophan 2,3-dioxygenase: kynA (DM992_07060).
2) L-Formylkynurenine => L-Kynurenine. L-Formylkynurenine + H2O <=> Formate + L-Kynurenine (R01959, EC 3.5.1.9). Catalysed by arylformamidase: DM992_12605; arylformamidase: kynB (DM992_07070).
3) L-Kynurenine => 3-Hydroxy-L-kynurenine. Reaction R01960. No gene is listed for this step.
4) 3-Hydroxy-L-kynurenine => 3-Hydroxyanthranilate. 3-Hydroxy-L-kynurenine + H2O <=> 3-Hydroxyanthranilate + L-Alanine (R02668, EC 3.7.1.3). Catalysed by kynureninase: kynU (DM992_07065).
5) 3-Hydroxyanthranilate => 2-Amino-3-carboxymuconate semialdehyde. Reaction R02665. No gene is listed for this step.
6) 2-Amino-3-carboxymuconate semialdehyde => 2-Aminomuconate semialdehyde. 2-Amino-3-carboxymuconate semialdehyde <=> 2-Aminomuconate semialdehyde + CO2 (R04323, EC 4.1.1.45). Catalysed by aminocarboxymuconate-semialdehyde decarboxylase: DM992_38565.
7) 2-Aminomuconate semialdehyde => 2-Aminomuconate. Reaction R03889. No gene is listed for this step.

[Further reactions]
- 3-Hydroxyanthranilate => Cinnavalininate. 2 3-Hydroxyanthranilate + 4 Oxygen <=> Cinnavalininate + 2 Superoxide + 2 Hydrogen peroxide + 2 H+ (R02670, EC 1.11.1.21, 1.11.1.6). Catalysed by catalase: DM992_30330, DM992_03885; catalase-peroxidase: katG (DM992_00365).
- Indole-3-acetaldehyde => Indole-3-acetate. Indole-3-acetaldehyde + NAD+ + H2O <=> Indole-3-acetate + NADH + H+ (R02678, EC 1.2.1.3). Catalysed by aldehyde dehydrogenase (NAD+): DM992_08030, DM992_11930, DM992_33150, DM992_34100, DM992_34820.
- (Indol-3-yl)acetamide => Indole-3-acetate. (Indol-3-yl)acetamide + H2O <=> Indole-3-acetate + Ammonia (R03096, EC 3.5.1.4, 3.5.1.-). Catalysed by amidase: DM992_05435, DM992_20720, DM992_28260, DM992_28740, DM992_31285, DM992_02900; indoleacetamide hydrolase: iaaH (DM992_18205).
- 3-Indoleacetonitrile => Indole-3-acetate. 3-Indoleacetonitrile + 2 H2O <=> Indole-3-acetate + Ammonia (R03093, EC 3.5.5.1). Catalysed by nitrilase: DM992_18215, DM992_36660, DM992_02770, DM992_39535.
- L-Formylkynurenine => Formylanthranilate. L-Formylkynurenine + H2O <=> Formylanthranilate + L-Alanine (R03936, EC 3.7.1.3). Catalysed by kynureninase: kynU.
- Formylanthranilate => Anthranilate. Formylanthranilate + H2O <=> Formate + Anthranilate (R00988, EC 3.5.1.9). Catalysed by arylformamidase: DM992_12605; arylformamidase: kynB.
- L-Kynurenine => Anthranilate. L-Kynurenine + H2O <=> Anthranilate + L-Alanine (R00987, EC 3.7.1.3). Catalysed by kynureninase: kynU.
- 2-Oxoadipate => Glutaryl-CoA. 2-Oxoadipate + CoA + NAD+ <=> Glutaryl-CoA + CO2 + NADH + H+ (R01933, EC 1.2.1.-). Catalysed by dihydrolipoyl dehydrogenase: lpdA (DM992_09560), lpdA (DM992_13650), lpdA (DM992_15360); 2-oxoglutarate dehydrogenase E2 component (dihydrolipoamide succinyltransferase): DM992_13655.
- Glutaryl-CoA => Crotonoyl-CoA. Glutaryl-CoA + Electron-transferring flavoprotein <=> Crotonoyl-CoA + Reduced electron-transferring flavoprotein + CO2 (R02488, EC 1.3.8.6). Catalysed by glutaryl-CoA dehydrogenase: DM992_17540, DM992_25005.
- Crotonoyl-CoA => (S)-3-Hydroxybutanoyl-CoA. (S)-3-Hydroxybutanoyl-CoA <=> Crotonoyl-CoA + H2O (R03026, EC 4.2.1.17). Catalysed by enoyl-CoA hydratase: DM992_01340.
- Acetoacetyl-CoA => Acetyl-CoA. 2 Acetyl-CoA <=> CoA + Acetoacetyl-CoA (R00238, EC 2.3.1.9). Catalysed by acetyl-CoA C-acetyltransferase: DM992_06085, DM992_11010, DM992_11065, DM992_11695, DM992_11725, DM992_13990, DM992_32545, DM992_32575, DM992_35340, DM992_36795.
- 5-Hydroxy-N-formylkynurenine => 5-Hydroxykynurenine. 5-Hydroxy-N-formylkynurenine + H2O <=> 5-Hydroxykynurenine + Formate (R04911, EC 3.5.1.9). Catalysed by arylformamidase: DM992_12605; arylformamidase: kynB.
- 5-Hydroxyindoleacetaldehyde => 5-Hydroxyindoleacetate. 5-Hydroxyindoleacetaldehyde + NAD+ + H2O <=> 5-Hydroxyindoleacetate + H+ + NADH (R04903, EC 1.2.1.3). Catalysed by aldehyde dehydrogenase (NAD+): DM992_08030, DM992_11930, DM992_33150, DM992_34100, DM992_34820.
